One subsystem of AGORA2 Escherichia coli KTE227, a genome-scale metabolic model of Escherichia coli KTE227, version 2.01: 5 reactions and 6 genes.

- D-arabino-6-Phospho-hex-3-ulose <-> D-Fructose 6-phosphate in the cytosol. 6-phospho-3-hexuloisomerase (EC 5.3.1.27), encoded by WP_000339041.1 or (A17S_RS00630 or WP_001149592.1).
- alpha,beta-Dihydroxyethyl-ThDP + formaldehyde <-> glycerone + H+ + Thiamine diphosphate in the cytosol. alpha,beta-Dihydroxyethyl-TPP:formaldehyde glycolaldehydetransferase, encoded by WP_000006815.1.
- formaldehyde + D-xylulose 5-phosphate(2-) <-> glycerone + Glyceraldehyde 3-phosphate in the cytosol. D-Xylulose-5-phosphate:formaldehyde glycolaldehydetransferase, encoded by WP_000006815.1.
- hydroxymethylglutathione + NAD+ <-> S-formylglutathionate(1-) + H+ + NADH in the cytosol. formaldehyde dehydrogenase (EC 1.1.1, 1.1.1.284), encoded by WP_000842109.1 or A17S_RS16835.
- S-(hydroxymethyl)glutathione(1-) + NADP+ <-> S-formylglutathionate(1-) + H+ + NADPH in the cytosol. S-(hydroxymethyl)glutathione:NADP+ oxidoreductase (EC 1.1.1.284), encoded by A17S_RS16835 or WP_000842109.1.

Subsystem: Methane metabolism